Cardiolipin Biosynthesis CL(i-13:0/i-16:0/18:2(9Z,11Z)/a-25:0)[rac] (PW602682)

Organism: Bos taurus
Category: Metabolic
Propagated by homology from PW459417

Description:
Cardiolipin (CL) is an important component of the inner mitochondrial membrane where it constitutes about 20% of the total lipid composition. It is essential for the optimal function of numerous enzymes that are involved in mitochondrial energy metabolism (Wikipedia). Cardiolipin biosynthesis occurs mainly in the mitochondria, but there also exists an alternative synthesis route for CDP-diacylglycerol that takes place in the endoplasmic reticulum. This second route may supplement this pathway. All membrane-localized enzymes are coloured dark green in the image. First, dihydroxyacetone phosphate (or glycerone phosphate) from glycolysis is used by the cytosolic enzyme glycerol-3-phosphate dehydrogenase [NAD(+)] to synthesize sn-glycerol 3-phosphate. Second, the mitochondrial outer membrane enzyme glycerol-3-phosphate acyltransferase esterifies an acyl-group to the sn-1 position of sn-glycerol 3-phosphate to form 1-acyl-sn-glycerol 3-phosphate (lysophosphatidic acid or LPA). Third, the enzyme 1-acyl-sn-glycerol-3-phosphate acyltransferase converts LPA into phosphatidic acid (PA or 1,2-diacyl-sn-glycerol 3-phosphate) by esterifying an acyl-group to the sn-2 position of the glycerol backbone. PA is then transferred to the inner mitochondrial membrane to continue cardiolipin synthesis. Fourth, magnesium-dependent phosphatidate cytidylyltransferase catalyzes the conversion of PA into CDP-diacylglycerol. Fifth, CDP-diacylglycerol--glycerol-3-phosphate 3-phosphatidyltransferase synthesizes phosphatidylglycerophosphate (PGP). Sixth, phosphatidylglycerophosphatase and protein-tyrosine phosphatase dephosphorylates PGP to form phosphatidylglycerol (PG). Last, cardiolipin synthase catalyzes the synthesis of cardiolipin by transferring a phosphatidyl group from a second CDP-diacylglycerol to PG. It requires a divalent metal cation cofactor.

Reactions among these elements:
1. Dihydroxyacetone phosphate + NADH => Glycerol 3-phosphate + NAD; catalyst: Glycerol-3-phosphate dehydrogenase [NAD(+)], cytoplasmic (GPD1)
2. Isotridecanoyl-CoA + Glycerol 3-phosphate => Coenzyme A + LysoPA(i-13:0/0:0); catalyst: Glycerol-3-phosphate acyltransferase
3. LysoPA(i-13:0/0:0) + Isohexadecanoyl-CoA => PA(i-13:0/i-16:0) + Coenzyme A; catalyst: 1-Acyl-sn-glycerol-3-phosphate acyltransferase epsilon
4. Cytidine triphosphate + PA(i-13:0/i-16:0) => Pyrophosphate + CDP-DG(i-13:0/i-16:0); catalyst: Phosphatidate cytidylyltransferase 2
5. CDP-DG(i-13:0/i-16:0) + Glycerol 3-phosphate => PGP(i-13:0/i-16:0) + Cytidine monophosphate; catalyst: CDP-diacylglycerol--glycerol-3-phosphate 3-phosphatidyltransferase, mitochondrial

Proteins:
Glycerol-3-phosphate dehydrogenase [NAD(+)], cytoplasmic (GPD1, Q5EA88); Glycerol-3-phosphate dehydrogenase [NAD(+)], cytoplasmic (GPD1, Q2HJE6); Phosphatidate cytidylyltransferase 2 (CDS2, A0JNC1); CDP-diacylglycerol--glycerol-3-phosphate 3-phosphatidyltransferase, mitochondrial (PGS1, Q2KJ28); Glycerol-3-phosphate acyltransferase; 1-Acyl-sn-glycerol-3-phosphate acyltransferase epsilon; Phosphatidylglycerophosphatase and protein-tyrosine phosphatase 1; Cardiolipin synthase

Genes in the diagram:
GPAM, AGPAT4, PTPMT1, CRLS1

Metabolites:
CDP-DG(18:2(9Z,11Z)/a-25:0); CDP-DG(i-13:0/i-16:0); Coenzyme A; Cytidine monophosphate; Cytidine triphosphate; Dihydroxyacetone phosphate; Glycerol 3-phosphate; Hydrogen Ion; Isohexadecanoyl-CoA; Isotridecanoyl-CoA; LysoPA(i-13:0/0:0); NAD; NADH; PA(i-13:0/i-16:0); PG(16:0/16:0); PGP(i-13:0/i-16:0); Phosphate; Pyrophosphate; Water